Generated by homology with MetaCyc database (JunGeng/Microbiota-D3): flavin biosynthesis I (bacteria and plants)
Organism: an organism or community that the file does not name
3 reactions and 3 genes.

- 5-amino-6-(5-phospho-D-ribitylamino)uracil + H2O => 5-amino-6-(D-ribitylamino)uracil + phosphate in the system. 5-amino-6-(5-phospho-D-ribitylamino)uracil phosphatase (EC 3.1.3.104), encoded by WP_024853891.1 or WP_024854144.1. Rhea 25198; KEGG R07280.
- ATP + riboflavin => ADP + FMN + H+ in the system. riboflavin kinase (EC 2.7.1.26), encoded by WP_024854622.1. Rhea 14358; KEGG R00549.
- ATP + FMN + H+ => FAD + diphosphate in the system. FAD synthetase;FMN adenylyltransferase (EC 2.7.7.2), encoded by WP_024854622.1. Rhea 17238; KEGG R00161.

Genes: WP_024854622.1, WP_024853891.1, WP_024854144.1